AGORA2 Escherichia coli KTE229: genome-scale metabolic model of Escherichia coli KTE229 (version 2.01)
AGORA2 reconstructs the metabolism of human-associated microbes: drafts from KBase/ModelSEED refined with the DEMETER pipeline (Heinken et al. 2023, PMID 36658342).

The model has 3556 reactions, 3100 metabolites and 1438 genes. Metabolites by compartment: cytosol 2000, extracellular space 550, periplasm 550.

Subsystems (reactions, genes):
- Transport, periplasmatic: 1134, 0
- Exchange/demand reaction: 570, 113
- Glycerophospholipid metabolism: 204, 78
- Drug metabolism: 182, 4
- Fatty acid synthesis: 133, 15
- Nucleotide interconversion: 86, 77
- Arginine and proline metabolism: 47, 78
- Cell wall biosynthesis: 39, 38
- Reactions with no subsystem: 39, 18
- Glycolysis/gluconeogenesis: 38, 74
- Pyruvate metabolism: 34, 85
- Xenobiotics metabolism: 34, 43
- Valine, leucine, and isoleucine metabolism: 32, 37
- Lipopolysaccharide biosynthesis: 31, 35
- Pentose phosphate pathway: 30, 41
- Methionine and cysteine metabolism: 30, 42
- Pentose and glucuronate interconversions: 29, 55
- Folate metabolism: 29, 32
- Fructose and mannose metabolism: 29, 58
- Ubiquinone and other terpenoid-quinone biosynthesis: 27, 17
- Starch and sucrose metabolism: 26, 28
- Citric acid cycle: 24, 46
- Glycine, serine, alanine, and threonine metabolism: 24, 47
- Flavonoid, isoflavonoid, and polyphenol metabolism: 23, 22
- Pyrimidine synthesis: 23, 22
- Fatty acid oxidation: 22, 24
- Lysine metabolism: 21, 27
- Aminosugar metabolism: 21, 36
- Glyoxylate and dicarboxylate metabolism: 20, 41
- Vitamin B12 metabolism: 20, 13
- NAD metabolism: 20, 31
- Terpenoid backbone biosynthesis: 20, 17
- Biotin metabolism: 19, 12
- Phenylalanine metabolism: 19, 27
- Tryptophan metabolism: 18, 28
- Peptide metabolism: 18, 10
- Purine catabolism: 17, 28
- Pyrimidine catabolism: 16, 22
- Propanoate metabolism: 16, 33
- Miscellaneous: 16, 30
- Vitamin B2 metabolism: 16, 24
- Histidine metabolism: 16, 19
- Vitamin B6 metabolism: 15, 27
- Thiamine metabolism: 15, 22
- Galactose metabolism: 15, 23
- Sulfur metabolism: 14, 21
- CoA synthesis: 13, 11
- Purine synthesis: 13, 14
- Sphingolipid metabolism: 13, 8
- Glutathione metabolism: 12, 22
- Glutamate metabolism: 12, 22
- Alanine and aspartate metabolism: 12, 17
- Inositol phosphate metabolism: 11, 10
- Butanoate metabolism: 10, 13
- Heme synthesis: 9, 11
- Ascorbate and aldarate metabolism: 8, 13
- Tyrosine metabolism: 8, 21
- Beta-alanine metabolism: 8, 19
- Urea cycle: 8, 18
- N-glycan degradation: 8, 9
- Bile acid metabolism: 6, 2
- Nucleotide sugar metabolism: 6, 20
- Others: 6, 8
- Methane metabolism: 5, 6
- Plant polysaccharide degradation: 5, 4
- Cholesterol metabolism: 5, 6
- O-glycan degradation: 5, 3
- Unassigned: 5, 8
- Aminobenzoate degradation: 4, 6
- Nucleotide salvage pathway: 4, 6
- Phenylpropanoid biosynthesis: 4, 2
- Squalene and cholesterol synthesis: 4, 7
- Primary amine metabolism: 4, 6
- Geraniol degradation: 4, 9
- Nitrogen metabolism: 4, 4
- Vitamin A metabolism: 4, 16
- Zeatin biosynthesis: 3, 4
- Fluorobenzoate degradation: 3, 1
- Benzoate degradation: 3, 2
- Steroid metabolism: 3, 6
- Tetrahydrobiopterin metabolism: 3, 2
- Fatty acid biosynthesis: 3, 2
- Taurine and hypotaurine metabolism: 3, 9
- Selenoamino acid metabolism: 3, 5
- ROS detoxification: 3, 7
- Toluene degradation: 2, 3
- Atrazine degradation: 2, 2
- Oxidative phosphorylation: 2, 3
- Biosynthesis of siderophore group nonribosomal peptides: 2, 3
- Diterpenoid biosynthesis: 2, 1
- tRNA Charging: 2, 3
- Bile acid synthesis: 2, 14
- Histone phosphorylation: 2, 6
- Limonene and pinene degradation: 2, 3
- Naphthalene degradation: 2, 5
- CoA catabolism: 2, 3
- Isoquinoline alkaloid biosynthesis: 2, 2
- Carbon fixation pathways in prokaryotes: 1, 5
- Glycine, serine and threonine metabolism: 1, 1
- Ether lipid metabolism: 1, 1
- Transport, extracellular: 1, 0
- C5-branched dibasic acid metabolism: 1, 2
- Nicotine degradation: 1, 1
- Heparan sulfate degradation: 1, 2
- Glycosphingolipid metabolism: 1, 2
- Arachidonic acid metabolism: 1, 2
- D-Arginine and D-ornithine metabolism: 1, 2
- Cyanoamino acid metabolism: 1, 3
- Lipoate metabolism: 1, 1
- Phosphatidylinositol phosphate metabolism: 1, 1
- Carbon fixation in photosynthetic organisms: 1, 1